AGORA2 Staphylococcus aureus subsp aureus str Newman: Peptide metabolism
Organism: Staphylococcus aureus subsp aureus str Newman
18 reactions and 3 genes.

1. Hydrolysis of L-alanyl-L-aspartate, EC 3.4.11.23
   L-alanyl-L-aspartate + Water <=> L-alanine + L-aspartate  (cytosol)
   Genes: CNH35_RS10710 or CNH35_RS04730 or CNH35_RS08240
   MetaNetX MNXR63966

2. Hydrolysis of L-alanyl-L-glutamine, EC 3.4.11.23
   L-alanyl-L-glutamine + Water <=> L-alanine + L-glutamine  (cytosol)
   Genes: CNH35_RS10710 or CNH35_RS04730 or CNH35_RS08240
   MetaNetX MNXR63967

3. Hydrolysis of L-alanyl-L-glutamate, EC 3.4.11.23
   L-alanyl-L-glutamate + Water <=> L-alanine + L-glutamate  (cytosol)
   Genes: CNH35_RS10710 or CNH35_RS04730 or CNH35_RS08240
   MetaNetX MNXR46338

4. Hydrolysis of L-alanylglycine, EC 3.4.11.23
   L-alanylglycine + Water <=> L-alanine + Glycine  (cytosol)
   Genes: CNH35_RS10710 or CNH35_RS04730 or CNH35_RS08240
   MetaNetX MNXR63968

5. Hydrolysis of L-alanyl-L-histidine, EC 3.4.11.23
   L-alanyl-L-histidine + Water <=> L-alanine + L-histidine  (cytosol)
   Genes: CNH35_RS10710 or CNH35_RS04730 or CNH35_RS08240
   MetaNetX MNXR63969

6. Hydrolysis of L-alanyl-L-leucine, EC 3.4.11.23
   L-alanyl-L-leucine + Water <=> L-alanine + L-leucine  (cytosol)
   Genes: CNH35_RS10710 or CNH35_RS04730 or CNH35_RS08240
   MetaNetX MNXR14387

7. Hydrolysis of L-alanyl-L-threonine, EC 3.4.11.23
   L-alanyl-L-threonine + Water <=> L-alanine + L-threonine  (cytosol)
   Genes: CNH35_RS10710 or CNH35_RS04730 or CNH35_RS08240
   MetaNetX MNXR80879

8. Hydrolysis of L-methionyl-L-alanine, EC 3.4.11.23
   Water + L-methionyl-L-alanine <=> L-alanine + L-methionine  (cytosol)
   Genes: CNH35_RS10710 or CNH35_RS04730 or CNH35_RS08240
   MetaNetX MNXR80876

9. Hydrolysis of Glycyl-L-methionine, EC 3.4.11.23
   Glycyl-L-methionine + Water <=> Glycine + L-methionine  (cytosol)
   Genes: CNH35_RS10710 or CNH35_RS04730 or CNH35_RS08240
   MetaNetX MNXR63965

10. Hydrolysis of Glycyl-L-asparagine, EC 3.4.11.23
   Glycyl-L-asparagine + Water <=> L-asparagine + Glycine  (cytosol)
   Genes: CNH35_RS10710 or CNH35_RS04730 or CNH35_RS08240
   MetaNetX MNXR63971

11. Hydrolysis of Glycyl-L-aspartate, EC 3.4.11.23
   Glycyl-L-aspartate + Water <=> L-aspartate + Glycine  (cytosol)
   Genes: CNH35_RS10710 or CNH35_RS04730 or CNH35_RS08240
   MetaNetX MNXR63975

12. Hydrolysis of Glycyl-L-glutamine, EC 3.4.11.23
   Glycyl-L-glutamine + Water <=> L-glutamine + Glycine  (cytosol)
   Genes: CNH35_RS10710 or CNH35_RS04730 or CNH35_RS08240
   MetaNetX MNXR63972

13. Hydrolysis of Glycyl-L-glutamate, EC 3.4.11.23
   Glycyl-L-glutamate + Water <=> L-glutamate + Glycine  (cytosol)
   Genes: CNH35_RS10710 or CNH35_RS04730 or CNH35_RS08240
   MetaNetX MNXR63973

14. Hydrolysis of Glycylleucine, EC 3.4.11.2
   Glycylleucine + Water <=> Glycine + L-leucine  (cytosol)
   Genes: CNH35_RS10710 or CNH35_RS04730 or CNH35_RS08240
   MetaNetX MNXR100349

15. Hydrolysis of Glycylphenylalanine, EC 3.4.11.2
   Glycylphenylalanine + Water <=> Glycine + L-phenylalanine  (cytosol)
   Genes: CNH35_RS10710 or CNH35_RS04730 or CNH35_RS08240
   MetaNetX MNXR100357

16. Hydrolysis of Prolylglycine, EC 3.4.13.18
   Glycylproline + Water <=> Glycine + L-proline  (cytosol)
   Genes: CNH35_RS10710 or CNH35_RS04730 or CNH35_RS08240
   MetaNetX MNXR100360

17. Hydrolysis of Glycyl-L-tyrosine, EC 3.4.11.23
   Glycyl-L-tyrosine + Water <=> Glycine + L-tyrosine  (cytosol)
   Genes: CNH35_RS10710 or CNH35_RS04730 or CNH35_RS08240
   MetaNetX MNXR29607

18. Gly-Cys aminopeptidase
   Gly-Cys + Water => L-cysteine + Glycine  (cytosol)
   Genes: CNH35_RS10710 or CNH35_RS04730 or CNH35_RS08240
   MetaNetX MNXR29604

Genes: CNH35_RS10710, CNH35_RS04730, CNH35_RS08240